One subsystem of Path2Models BMID000000140210, a genome-scale metabolic model of Streptomyces scabies (strain 87.22): 7 reactions and 8 genes.
The model assigns no subsystems; reactions are grouped by the KEGG pathway of their KEGG reaction, so a group may be only a fragment of its pathway. Arrows are two-way because the pipeline did not curate directions.

- 2 H(+) + NADH(2-) + salicylate + dioxygen ⇌ CO(2) + catechol + H2O + NAD(+) in the intracellular. salicylate,NADH:oxygen oxidoreductase (1-hydroxylating, decarboxylating) (EC 1.14.13.1), encoded by SCAB_12141 or MetaCyc_GJ76_8852_MONOMER.
- H(+) + H(+) + NADH(2-) + dioxygen + 3-methylsalicylate ⇌ 3-methylcatechol + CO(2) + H2O + NAD(+) in the intracellular. salicylate,NADH:oxygen oxidoreductase (1-hydroxylating,decarboxylating) (EC 1.14.13.1), encoded by SCAB_12141.
- H(+) + H(+) + NADH(2-) + dioxygen + 4-Hydroxymethylsalicylate ⇌ 4-Hydroxymethylcatechol + CO(2) + H2O + NAD(+) in the intracellular. salicylate,NADH:oxygen oxidoreductase (1-hydroxylating,decarboxylating) (EC 1.14.13.1), encoded by SCAB_12141.
- 2 H(+) + NADH(2-) + dioxygen + 4-methylsalicylate ⇌ CO(2) + H2O + NAD(+) + 4-methylcatechol in the intracellular. salicylate,NADH:oxygen oxidoreductase (1-hydroxylating,decarboxylating) (EC 1.14.13.1), encoded by SCAB_12141 or MetaCyc_GJ76_8852_MONOMER.
- H(+) + NADH(2-) + 1-naphthaldehyde ⇌ (1-naphthyl)methanol + NAD(+) in the intracellular. 1-hydroxymethylnaphthalene:NAD+ oxidoreductase (EC 1.1.1.1), encoded by SCAB_10681 or SCAB_51631 or SCAB_58841 or SCAB_65591 or SCAB_72641.
- H(+) + NADH(2-) + 2-naphthaldehyde ⇌ (2-naphthyl)methanol + NAD(+) in the intracellular. (2-naphthyl)methanol:NAD+ oxidoreductase (EC 1.1.1.1, 1.1.1.90), encoded by SCAB_10681 or SCAB_51631 or SCAB_58841 or SCAB_65591 or SCAB_72641.
- H2O + 2-Naphthoyl-CoA ⇌ 2 H(+) + CoA + 2-naphthoate in the intracellular. R07881 (EC 2.8.3.-), encoded by SCAB_68721.

Genes: SCAB_12141, MetaCyc_GJ76_8852_MONOMER, SCAB_68721, SCAB_10681, SCAB_51631, SCAB_58841, SCAB_65591, SCAB_72641

Subsystem: Naphthalene degradation